MEint1091 (celawson87/reverseEcology): Reactions with no subsystem (part 1 of 2)
Organism: an organism or community that the file does not name
220 reactions and 106 genes.

1. aminopeptidase (rxn12636_c)
   H2O + met-L-ala-L + H+ ⇌ L-Alanine + L-Methionine  (cytosol)
   Genes: MEint1091_CDS_2842 or MEint1091_CDS_2104 or MEint1091_CDS_1878 or MEint1091_CDS_3380

2. aminopeptidase (rxn12644_c)
   H2O + ala-L-Thr-L ⇌ L-Alanine + L-Threonine  (cytosol)
   Genes: MEint1091_CDS_2842 or MEint1091_CDS_3380 or MEint1091_CDS_2104 or MEint1091_CDS_1878

3. aminopeptidase (rxn12640_c)
   H2O + ala-L-glu-L ⇌ L-Glutamate + L-Alanine  (cytosol)
   Genes: MEint1091_CDS_2842 or MEint1091_CDS_3380 or MEint1091_CDS_2104 or MEint1091_CDS_1878

4. aminopeptidase (rxn12634_c)
   gly-glu-L + H2O ⇌ Glycine + L-Glutamate  (cytosol)
   Genes: MEint1091_CDS_2842 or MEint1091_CDS_3380 or MEint1091_CDS_2104 or MEint1091_CDS_1878

5. 4-Hydroxy-L-glutamate:2-oxoglutarate aminotransferase (rxn02339_c), EC 2.6.1.23
   4-Hydroxy-L-glutamate + 2-Oxoglutarate ⇌ 4-Hydroxy-2-oxoglutarate + L-Glutamate  (cytosol)
   Genes: MEint1091_CDS_3047 or MEint1091_CDS_2395

6. 10-Formyltetrahydrofolate:L-glutamate ligase (ADP-forming) (rxn01210_c), EC 6.3.2.12, 6.3.2.17
   ATP + 10-Formyltetrahydrofolate + L-Glutamate → Phosphate + H+ + ADP + 10-Formyl-THF-L-glutamate  (cytosol)
   Genes: MEint1091_CDS_2166 and MEint1091_CDS_2166

7. aminopeptidase (rxn12637_c), EC 3.4.13.18
   gly-asp-L + H2O ⇌ Glycine + L-Aspartate  (cytosol)
   Genes: MEint1091_CDS_2842 or MEint1091_CDS_3380 or MEint1091_CDS_2104 or MEint1091_CDS_1878

8. Gly-Cys aminopeptidase (rxn12844_c), EC 3.4.11.2
   Gly-Cys + H2O ⇌ Glycine + L-Cysteine  (cytosol)
   Genes: MEint1091_CDS_2842 or MEint1091_CDS_3380 or MEint1091_CDS_2104 or MEint1091_CDS_1878

9. aminopeptidase (rxn12645_c)
   gly-asn-L + H2O ⇌ Glycine + L-Asparagine  (cytosol)
   Genes: MEint1091_CDS_2842 or MEint1091_CDS_3380 or MEint1091_CDS_2104 or MEint1091_CDS_1878

10. Gly-Leu aminopeptidase (rxn12845_c), EC 3.4.11.2
   Gly-Leu + H2O ⇌ L-Leucine + Glycine  (cytosol)
   Genes: MEint1091_CDS_2842 or MEint1091_CDS_3380 or MEint1091_CDS_2104 or MEint1091_CDS_1878

11. aminopeptidase (rxn12641_c), EC 3.4.13.18
   L-alanylglycine + H2O ⇌ Glycine + L-Alanine  (cytosol)
   Genes: MEint1091_CDS_2842 or MEint1091_CDS_3380 or MEint1091_CDS_2104 or MEint1091_CDS_1878

12. aminopeptidase (rxn12646_c), EC 3.4.13.18
   Gly-Gln + H2O ⇌ Glycine + L-Glutamine  (cytosol)
   Genes: MEint1091_CDS_2842 or MEint1091_CDS_3380 or MEint1091_CDS_2104 or MEint1091_CDS_1878

13. Gly-Phe aminopeptidase (rxn12846_c), EC 3.4.11.2
   H2O + Gly-Phe ⇌ Glycine + L-Phenylalanine  (cytosol)
   Genes: MEint1091_CDS_2842 or MEint1091_CDS_3380 or MEint1091_CDS_2104 or MEint1091_CDS_1878

14. Gly-Try aminopeptidase (rxn12847_c), EC 3.4.11.2
   Gly-Tyr + H2O ⇌ Glycine + L-Tyrosine  (cytosol)
   Genes: MEint1091_CDS_2842 or MEint1091_CDS_3380 or MEint1091_CDS_2104 or MEint1091_CDS_1878

15. aminopeptidase (rxn12635_c), EC 3.4.13.18
   H2O + Gly-Met ⇌ Glycine + L-Methionine  (cytosol)
   Genes: MEint1091_CDS_2842 or MEint1091_CDS_3380 or MEint1091_CDS_2104 or MEint1091_CDS_1878

16. thiazole phosphate synthesis (rxn09310_c)
   L-Tyrosine + 1-deoxy-D-xylulose5-phosphate + ATP + L-Cysteine → CO2 + 4-Hydroxy-benzylalcohol + 4-Methyl-5--2-phosphoethyl-thiazole + L-Alanine + H2O + AMP + PPi  (cytosol)
   Genes: MEint1091_CDS_2796 and unknown gene and MEint1091_CDS_3152 and unknown genes

17. aminopeptidase (rxn12633_c), EC 3.4.13.18
   H2O + ala-L-asp-L ⇌ L-Aspartate + L-Alanine  (cytosol)
   Genes: MEint1091_CDS_2842 or MEint1091_CDS_3380 or MEint1091_CDS_2104 or MEint1091_CDS_1878

18. aminopeptidase (rxn12642_c), EC 3.4.13.18
   H2O + Ala-His ⇌ L-Alanine + L-Histidine  (cytosol)
   Genes: MEint1091_CDS_2842 or MEint1091_CDS_3380 or MEint1091_CDS_2104 or MEint1091_CDS_1878

19. aminopeptidase (rxn12639_c), EC 3.4.13.18
   H2O + Ala-Gln ⇌ L-Alanine + L-Glutamine  (cytosol)
   Genes: MEint1091_CDS_2842 or MEint1091_CDS_3380 or MEint1091_CDS_2104 or MEint1091_CDS_1878

20. Lactose galactohydrolase (rxn00816_c), EC 3.2.1.108, 3.2.1.23
   LACT + H2O ⇌ Galactose + D-Glucose  (cytosol)
   Genes: MEint1091_CDS_2389

21. beta-glucosidase (methyl-alpha-D-glucoside) (rxn09978_c), EC 3.2.1.21
   alpha-Methyl-D-glucoside + H2O ⇌ Methanol + D-Glucose  (cytosol)
   Genes: MEint1091_CDS_3382 or MEint1091_CDS_3423

22. beta-glucosidase (rxn09979_c), EC 3.2.1.21
   beta-Methylglucoside + H2O ⇌ Methanol + D-Glucose  (cytosol)
   Genes: MEint1091_CDS_3382 or MEint1091_CDS_3423

23. FMNH2-dependent monooxygenase (sulfoacetate) (rxn08471_c)
   FMNH2 + Sulfoacetate + O2 → Glyoxalate + H2O + FMN + Sulfite  (cytosol)
   Genes: MEint1091_CDS_2943 or MEint1091_CDS_3671

24. aldehyde dehydrogenase (glyoxylate, NAD) (rxn05734_c)
   Glyoxalate + NAD + H2O ⇌ 2 H+ + NADH + Oxalate  (cytosol)
   Genes: MEint1091_CDS_3383 or MEint1091_CDS_2464

25. Hydrogen-sulfide:ferredoxin oxidoreductase (rxn05902_c), EC 1.8.7.1
   3 Oxidizedferredoxin + 3 H2O + H2S ⇌ 7 H+ + 3 Reducedferredoxin + Sulfite  (cytosol)
   Genes: MEint1091_CDS_2385

26. isopentadecanoyl-lipoteichoic acid synthesis (n=24), linked, glucose substituted (rxn10304_c), EC 2.4.1.52
   24 UDP-glucose + Isopentadecanoyllipoteichoic acid (n=24), linked, unsubstituted ⇌ Isopentadecanoyllipoteichoic acid (n=24), linked, glucose substituted + 24 UDP  (cytosol)
   Genes: MEint1091_CDS_3647

27. 2-Methylpropanoyl-CoA:oxygen 2,3-oxidoreductase (rxn01923_c), EC 1.3.99.2
   O2 + 2 Isobutyryl-CoA → 2 Methacrylyl-CoA + 2 H2O  (cytosol)
   Genes: MEint1091_CDS_2495 or MEint1091_CDS_3058 or MEint1091_CDS_2969 or MEint1091_CDS_2747 or MEint1091_CDS_2200 or MEint1091_CDS_2098 or MEint1091_CDS_1939 or MEint1091_CDS_1844 or MEint1091_CDS_1869 or MEint1091_CDS_2198 or MEint1091_CDS_3519

28. 10-methyl-trans-undec-2-enoyl-ACP:NAD+ oxidoreductase (A-specific) (rxn05448_c), EC 1.3.1.0
   NADH + 10-methyl-trans-undec-2-enoyl-ACP + H+ → NAD + 10-methyl-undecanoyl-ACP  (cytosol)
   Genes: MEint1091_CDS_3173

29. 10-methyl-undecanoyl-ACP:malonyl-[acyl-carrier-protein] C-acyltransferase (decarboxylating) (rxn05425_c), EC 2.3.1.0
   H+ + 10-methyl-undecanoyl-ACP + Malonyl-acyl-carrierprotein- → 12-methyl-3-oxo-tridecanoyl-ACP + CO2 + ACP  (cytosol)
   Genes: (MEint1091_CDS_938 or MEint1091_CDS_2363) and (MEint1091_CDS_2767 or MEint1091_CDS_2360)

30. 2-methylpropionyl-CoA:[acyl-carrier-protein] transferase (rxn05408_c), EC 2.3.1.0
   ACP + Isobutyryl-CoA ⇌ CoA + isobutyryl-ACP  (cytosol)
   Genes: MEint1091_CDS_2364

31. 2-methylpropionyl-ACP:malonyl-[acyl-carrier-protein] C-acyltransferase (decarboxylating) (rxn05409_c), EC 2.3.1.0
   isobutyryl-ACP + H+ + Malonyl-acyl-carrierprotein- → CO2 + ACP + 4-methyl-3-oxo-pentanoyl-ACP  (cytosol)
   Genes: (MEint1091_CDS_938 or MEint1091_CDS_2363) and (MEint1091_CDS_2767 or MEint1091_CDS_2360)

32. 13-methyl-tetra-decanoyl-ACP:[acyl-carrier-protein] transferase (rxn05453_c), EC 2.3.1.0
   CoA + 13-methyl-tetra-decanoyl-ACP ⇌ ACP + fa3coa  (cytosol)
   Genes: MEint1091_CDS_2364

33. isopentadecanoyl-1-acylglycerol-3-phosphate O-acyltransferase (rxn10217_c), EC 2.3.1.51
   1-isopentadecanoyl-sn-glycerol 3-phosphate + fa3coa → 1,2-diisopentadecanoyl-sn-glycerol 3-phosphate + CoA  (cytosol)
   Genes: MEint1091_CDS_3176 or MEint1091_CDS_2261 or MEint1091_CDS_2621

34. isopentadecanoyl-phosphatidate cytidylyltransferase (rxn10223_c), EC 2.7.7.41
   CTP + 1,2-diisopentadecanoyl-sn-glycerol 3-phosphate ⇌ CDP-1,2-diisopentadecanoylglycerol + PPi  (cytosol)
   Genes: MEint1091_CDS_3271

35. isopentadecanoyl-CDPdiacylglycerol:sn-glycerol-3-phosphate 3-phosphatidyltransferase (rxn10262_c), EC 2.7.8.5
   CDP-1,2-diisopentadecanoylglycerol + Glycerol-3-phosphate ⇌ Diisopentadecanoylphosphatidylglycerophosphate + CMP  (cytosol)
   Genes: MEint1091_CDS_3180 or MEint1091_CDS_2463 or MEint1091_CDS_2603 or MEint1091_CDS_3317

36. isopentadecanoyl-glycerol-3-phosphate O-acyltransferase (rxn10208_c), EC 2.3.1.15
   fa3coa + Glycerol-3-phosphate → 1-isopentadecanoyl-sn-glycerol 3-phosphate + CoA  (cytosol)
   Genes: MEint1091_CDS_3066 and MEint1091_CDS_3026

37. 14-methyl-hexa-decanoyl-ACP:[acyl-carrier-protein] transferase (rxn05452_c), EC 2.3.1.0
   CoA + 14-methyl-hexa-decanoyl-ACP ⇌ ACP + fa12coa  (cytosol)
   Genes: MEint1091_CDS_2364

38. anteisoheptadecanoyl-1-acylglycerol-3-phosphate O-acyltransferase (rxn10215_c), EC 2.3.1.51
   1-anteisoheptadecanoyl-sn-glycerol 3-phosphate + fa12coa → 1,2-dianteisoheptadecanoyl-sn-glycerol 3-phosphate + CoA  (cytosol)
   Genes: MEint1091_CDS_3176 or MEint1091_CDS_2261 or MEint1091_CDS_2621

39. anteisoheptadecanoyl-phosphatidate cytidylyltransferase (rxn10221_c), EC 2.7.7.41
   CTP + 1,2-dianteisoheptadecanoyl-sn-glycerol 3-phosphate ⇌ CDP-1,2-dianteisoheptadecanoylglycerol + PPi  (cytosol)
   Genes: MEint1091_CDS_3271

40. anteisoheptadecanoyl-CDPdiacylglycerol:sn-glycerol-3-phosphate 3-phosphatidyltransferase (rxn10260_c), EC 2.7.8.5
   Glycerol-3-phosphate + CDP-1,2-dianteisoheptadecanoylglycerol ⇌ CMP + Dianteisoheptadecanoylphosphatidylglycerophosphate  (cytosol)
   Genes: MEint1091_CDS_3180 or MEint1091_CDS_2463 or MEint1091_CDS_2603 or MEint1091_CDS_3317

41. anteisoheptadecanoyl-glycerol-3-phosphate O-acyltransferase (rxn10206_c), EC 2.3.1.15
   Glycerol-3-phosphate + fa12coa → 1-anteisoheptadecanoyl-sn-glycerol 3-phosphate + CoA  (cytosol)
   Genes: MEint1091_CDS_3066 and MEint1091_CDS_3026

42. stearyl-ACP:[acyl-carrier-protein] transferase (rxn05459_c), EC 2.3.1.3
   Octodecanoyl-ACP + CoA ⇌ ACP + strcoa  (cytosol)
   Genes: MEint1091_CDS_2364

43. stearoyl-1-acylglycerol-3-phosphate O-acyltransferase (rxn10213_c), EC 2.3.1.51
   1-octadecanoyl-sn-glycerol 3-phosphate + strcoa → 1,2-dioctadecanoyl-sn-glycerol 3-phosphate + CoA  (cytosol)
   Genes: MEint1091_CDS_3176 or MEint1091_CDS_2261 or MEint1091_CDS_2621

44. CDP-diacylglycerol synthetase (n-C18:0) (rxn08311_c), EC 2.7.7.41
   CTP + 1,2-dioctadecanoyl-sn-glycerol 3-phosphate ⇌ CDP-1,2-dioctadecanoylglycerol + PPi  (cytosol)
   Genes: MEint1091_CDS_3271

45. Phosphatidylglycerol synthase (n-C18:0) (rxn09113_c), EC 2.7.8.5
   CDP-1,2-dioctadecanoylglycerol + Glycerol-3-phosphate ⇌ Phosphatidylglycerophosphate dioctadecanoyl + CMP  (cytosol)
   Genes: MEint1091_CDS_3180 or MEint1091_CDS_2463 or MEint1091_CDS_2603 or MEint1091_CDS_3317

46. 3-methylbutanoyl-CoA:[acyl-carrier-protein] transferase (rxn05383_c), EC 2.3.1.0
   ACP + Isovaleryl-CoA ⇌ isovaleryl-ACP + CoA  (cytosol)
   Genes: MEint1091_CDS_2364

47. 3-methylbutanoyl-ACP:malonyl-[acyl-carrier-protein] C-acyltransferase (decarboxylating) (rxn05384_c), EC 2.3.1.0
   isovaleryl-ACP + H+ + Malonyl-acyl-carrierprotein- → CO2 + ACP + 5-methyl-3-oxo-hexanoyl-ACP  (cytosol)
   Genes: (MEint1091_CDS_938 or MEint1091_CDS_2363) and (MEint1091_CDS_2767 or MEint1091_CDS_2360)

48. 14-methyl-pentadecanoyl-ACP:[acyl-carrier-protein] transferase (rxn05456_c), EC 2.3.1.0
   14-methyl-pentadecanoyl-ACP + CoA ⇌ ACP + fa6coa  (cytosol)
   Genes: MEint1091_CDS_2364

49. isohexadecanoyl-1-acylglycerol-3-phosphate O-acyltransferase (rxn10219_c), EC 2.3.1.51
   1-isohexadecanoyl-sn-glycerol 3-phosphate + fa6coa → 1,2-diisohexadecanoyl-sn-glycerol 3-phosphate + CoA  (cytosol)
   Genes: MEint1091_CDS_3176 or MEint1091_CDS_2261 or MEint1091_CDS_2621

50. isohexadecanoyl-phosphatidate cytidylyltransferase (rxn10225_c), EC 2.7.7.41
   CTP + 1,2-diisohexadecanoyl-sn-glycerol 3-phosphate ⇌ CDP-1,2-diisohexadecanoylglycerol + PPi  (cytosol)
   Genes: MEint1091_CDS_3271

51. isohexadecanoyl-CDPdiacylglycerol:sn-glycerol-3-phosphate 3-phosphatidyltransferase (rxn10264_c), EC 2.7.8.5
   CDP-1,2-diisohexadecanoylglycerol + Glycerol-3-phosphate ⇌ Diisohexadecanoylphosphatidylglycerophosphate + CMP  (cytosol)
   Genes: MEint1091_CDS_3180 or MEint1091_CDS_2463 or MEint1091_CDS_2603 or MEint1091_CDS_3317

52. isohexadecanoyl-glycerol-3-phosphate O-acyltransferase (rxn10210_c), EC 2.3.1.15
   fa6coa + Glycerol-3-phosphate → 1-isohexadecanoyl-sn-glycerol 3-phosphate + CoA  (cytosol)
   Genes: MEint1091_CDS_3066 and MEint1091_CDS_3026

53. 12-methyl-tridecanoyl-ACP:[acyl-carrier-protein] transferase (rxn05455_c), EC 2.3.1.0
   CoA + 12-methyl-tridecanoyl-ACP ⇌ ACP + fa1coa  (cytosol)
   Genes: MEint1091_CDS_2364

54. isotetradecanoyl-glycerol-3-phosphate O-acyltransferase (rxn10207_c), EC 2.3.1.15
   fa1coa + Glycerol-3-phosphate → CoA + 1-isotetradecanoyl-sn-glycerol 3-phosphate  (cytosol)
   Genes: MEint1091_CDS_3066 and MEint1091_CDS_3026

55. isotetradecanoyl-1-acylglycerol-3-phosphate O-acyltransferase (rxn10216_c), EC 2.3.1.51
   fa1coa + 1-isotetradecanoyl-sn-glycerol 3-phosphate → 1,2-diisotetradecanoyl-sn-glycerol 3-phosphate + CoA  (cytosol)
   Genes: MEint1091_CDS_3176 or MEint1091_CDS_2261 or MEint1091_CDS_2621

56. isotetradecanoyl-phosphatidate cytidylyltransferase (rxn10222_c), EC 2.7.7.41
   CTP + 1,2-diisotetradecanoyl-sn-glycerol 3-phosphate ⇌ PPi + CDP-1,2-diisotetradecanoylglycerol  (cytosol)
   Genes: MEint1091_CDS_3271

57. isotetradecanoyl-CDPdiacylglycerol:sn-glycerol-3-phosphate 3-phosphatidyltransferase (rxn10261_c), EC 2.7.8.5
   CDP-1,2-diisotetradecanoylglycerol + Glycerol-3-phosphate ⇌ Diisotetradecanoylphosphatidylglycerophosphate + CMP  (cytosol)
   Genes: MEint1091_CDS_3180 or MEint1091_CDS_2463 or MEint1091_CDS_2603 or MEint1091_CDS_3317

58. 12-methyl-tetra-decanoyl-ACP:[acyl-carrier-protein] transferase (rxn05451_c), EC 2.3.1.0
   12-methyl-tetra-decanoyl-ACP + CoA ⇌ ACP + fa4coa  (cytosol)
   Genes: MEint1091_CDS_2364

59. anteisopentadecanoyl-glycerol-3-phosphate O-acyltransferase (rxn10209_c), EC 2.3.1.15
   fa4coa + Glycerol-3-phosphate → 1-anteisopentadecanoyl-sn-glycerol 3-phosphate + CoA  (cytosol)
   Genes: MEint1091_CDS_3066 and MEint1091_CDS_3026

60. anteisopentadecanoyl-1-acylglycerol-3-phosphate O-acyltransferase (rxn10218_c), EC 2.3.1.51
   fa4coa + 1-anteisopentadecanoyl-sn-glycerol 3-phosphate → 1,2-dianteisopentadecanoyl-sn-glycerol 3-phosphate + CoA  (cytosol)
   Genes: MEint1091_CDS_3176 or MEint1091_CDS_2261 or MEint1091_CDS_2621

61. anteisopentadecanoyl-phosphatidate cytidylyltransferase (rxn10224_c), EC 2.7.7.41
   CTP + 1,2-dianteisopentadecanoyl-sn-glycerol 3-phosphate ⇌ PPi + CDP-1,2-dianteisopentadecanoylglycerol  (cytosol)
   Genes: MEint1091_CDS_3271

62. anteisopentadecanoyl-CDPdiacylglycerol:sn-glycerol-3-phosphate 3-phosphatidyltransferase (rxn10263_c), EC 2.7.8.5
   CDP-1,2-dianteisopentadecanoylglycerol + Glycerol-3-phosphate ⇌ Dianteisopentadecanoylphosphatidylglycerophosphate + CMP  (cytosol)
   Genes: MEint1091_CDS_3180 or MEint1091_CDS_2463 or MEint1091_CDS_2603 or MEint1091_CDS_3317

63. 2-methylbutanoyl-CoA:[acyl-carrier-protein] transferase (rxn05358_c), EC 2.3.1.0
   ACP + 2-Methylbutyryl-CoA ⇌ 2-methylbutyryl-ACP + CoA  (cytosol)
   Genes: MEint1091_CDS_2364

64. 4-methyl-3-oxo-hexanoyl-ACP:malonyl-[acyl-carrier-protein] C-acyltransferase (decarboxylating) (rxn05359_c), EC 2.3.1.0
   H+ + Malonyl-acyl-carrierprotein- + 2-methylbutyryl-ACP → CO2 + ACP + 4-methyl-3-oxo-hexanoyl-ACP  (cytosol)
   Genes: (MEint1091_CDS_938 or MEint1091_CDS_2363) and (MEint1091_CDS_2767 or MEint1091_CDS_2360)

65. tetradecanoyl-ACP:[acyl-carrier-protein] transferase (rxn05457_c)
   CoA + Myristoyl-ACP ⇌ Myristoyl-CoA + ACP  (cytosol)
   Genes: MEint1091_CDS_2364

66. myristoyl-glycerol-3-phosphate O-acyltransferase (rxn10203_c), EC 2.3.1.15
   Myristoyl-CoA + Glycerol-3-phosphate → 1-tetradecanoyl-sn-glycerol 3-phosphate + CoA  (cytosol)
   Genes: MEint1091_CDS_3066 and MEint1091_CDS_3026

67. myristoyl-1-acylglycerol-3-phosphate O-acyltransferase (rxn10212_c), EC 2.3.1.51
   Myristoyl-CoA + 1-tetradecanoyl-sn-glycerol 3-phosphate → 1,2-ditetradecanoyl-sn-glycerol 3-phosphate + CoA  (cytosol)
   Genes: MEint1091_CDS_3176 or MEint1091_CDS_2261 or MEint1091_CDS_2621

68. CDP-diacylglycerol synthetase (n-C14:0) (rxn08307_c), EC 2.7.7.41
   CTP + 1,2-ditetradecanoyl-sn-glycerol 3-phosphate ⇌ CDP-1,2-ditetradecanoylglycerol + PPi  (cytosol)
   Genes: MEint1091_CDS_3271

69. Phosphatidylglycerol synthase (n-C14:0) (rxn09109_c), EC 2.7.8.5
   Glycerol-3-phosphate + CDP-1,2-ditetradecanoylglycerol ⇌ CMP + Phosphatidylglycerophosphate ditetradecanoyl  (cytosol)
   Genes: MEint1091_CDS_3180 or MEint1091_CDS_2463 or MEint1091_CDS_2603 or MEint1091_CDS_3317

70. 1-tetradecanoyl-sn-glycerol 3-phosphate O-acyltransferase (n-C14:0) (rxn08084_c), EC 2.3.1.51
   1-tetradecanoyl-sn-glycerol 3-phosphate + Myristoyl-ACP → 1,2-ditetradecanoyl-sn-glycerol 3-phosphate + ACP  (cytosol)
   Genes: MEint1091_CDS_3176 or MEint1091_CDS_2261 or MEint1091_CDS_2621

71. 15-methyl-hexa-decanoyl-ACP:[acyl-carrier-protein] transferase (rxn05454_c), EC 2.3.1.0
   CoA + 15-methyl-hexa-decanoyl-ACP ⇌ ACP + fa11coa  (cytosol)
   Genes: MEint1091_CDS_2364

72. isoheptadecanoyl-1-acylglycerol-3-phosphate O-acyltransferase (rxn10214_c), EC 2.3.1.51
   1-isoheptadecanoyl-sn-glycerol 3-phosphate + fa11coa → CoA + 1,2-diisoheptadecanoyl-sn-glycerol 3-phosphate  (cytosol)
   Genes: MEint1091_CDS_3176 or MEint1091_CDS_2261 or MEint1091_CDS_2621

73. isoheptadecanoyl-phosphatidate cytidylyltransferase (rxn10220_c), EC 2.7.7.41
   CTP + 1,2-diisoheptadecanoyl-sn-glycerol 3-phosphate ⇌ CDP-1,2-diisoheptadecanoylglycerol + PPi  (cytosol)
   Genes: MEint1091_CDS_3271

74. isoheptadecanoyl-CDPdiacylglycerol:sn-glycerol-3-phosphate 3-phosphatidyltransferase (rxn10259_c), EC 2.7.8.5
   Glycerol-3-phosphate + CDP-1,2-diisoheptadecanoylglycerol ⇌ CMP + Diisoheptadecanoylphosphatidylglycerophosphate  (cytosol)
   Genes: MEint1091_CDS_3180 or MEint1091_CDS_2463 or MEint1091_CDS_2603 or MEint1091_CDS_3317

75. isoheptadecanoyl-glycerol-3-phosphate O-acyltransferase (rxn10205_c), EC 2.3.1.15
   fa11coa + Glycerol-3-phosphate → 1-isoheptadecanoyl-sn-glycerol 3-phosphate + CoA  (cytosol)
   Genes: MEint1091_CDS_3066 and MEint1091_CDS_3026

76. 4-methyl-3-oxo-hexanoyl-ACP:NADP+ oxidoreductase (rxn05360_c), EC 1.1.1.0
   NADPH + H+ + 4-methyl-3-oxo-hexanoyl-ACP ⇌ 4-methyl-3-hydroxy-hexanoyl-ACP + NADP  (cytosol)
   Genes: MEint1091_CDS_3363 or MEint1091_CDS_2490 or MEint1091_CDS_3316 or MEint1091_CDS_2722 or MEint1091_CDS_2408 or MEint1091_CDS_2769 or MEint1091_CDS_1880 or MEint1091_CDS_2892 or MEint1091_CDS_2199 or MEint1091_CDS_3031 or MEint1091_CDS_3326 or MEint1091_CDS_2362 or MEint1091_CDS_2128

77. 5-methyl-3-oxo-hexanoyl-ACP:NADP+ oxidoreductase (rxn05385_c), EC 1.1.1.0
   NADPH + H+ + 5-methyl-3-oxo-hexanoyl-ACP ⇌ NADP + 5-methyl-3-hydroxy-hexanoyl-ACP  (cytosol)
   Genes: MEint1091_CDS_3363 or MEint1091_CDS_2490 or MEint1091_CDS_3316 or MEint1091_CDS_2722 or MEint1091_CDS_2408 or MEint1091_CDS_2769 or MEint1091_CDS_1880 or MEint1091_CDS_2892 or MEint1091_CDS_2199 or MEint1091_CDS_3031 or MEint1091_CDS_3326 or MEint1091_CDS_2362 or MEint1091_CDS_2128

78. 4-methyl-3-oxo-pentanoyl-ACP:NADP+ oxidoreductase (rxn05410_c), EC 1.1.1.0
   4-methyl-3-oxo-pentanoyl-ACP + H+ + NADPH ⇌ 4-methyl-3-hydroxy-pentanoyl-ACP + NADP  (cytosol)
   Genes: MEint1091_CDS_3363 or MEint1091_CDS_2490 or MEint1091_CDS_3316 or MEint1091_CDS_2722 or MEint1091_CDS_2408 or MEint1091_CDS_2769 or MEint1091_CDS_1880 or MEint1091_CDS_2892 or MEint1091_CDS_2199 or MEint1091_CDS_3031 or MEint1091_CDS_3326 or MEint1091_CDS_2362 or MEint1091_CDS_2128

79. 12-methyl-3-oxo-tridecanoyl-ACP:NADP+ oxidoreductase (rxn05426_c), EC 1.1.1.0
   12-methyl-3-oxo-tridecanoyl-ACP + H+ + NADPH ⇌ 12-methyl-3-hydroxy-tridecanoyl-ACP + NADP  (cytosol)
   Genes: MEint1091_CDS_3363 or MEint1091_CDS_2490 or MEint1091_CDS_3316 or MEint1091_CDS_2722 or MEint1091_CDS_2408 or MEint1091_CDS_2769 or MEint1091_CDS_1880 or MEint1091_CDS_2892 or MEint1091_CDS_2199 or MEint1091_CDS_3031 or MEint1091_CDS_3326 or MEint1091_CDS_2362 or MEint1091_CDS_2128

80. Poly(glycerol-phosphate) alpha-glucosyltransferase (rxn10193_c), EC 2.4.1.52
   45 UDP-glucose + Prenol-45n teichoic acid ⇌ 45 UDP + Prenol-45n teichoic acid-glucose substituted  (cytosol)
   Genes: MEint1091_CDS_3647

81. 3-Oxooctodecanoyl-ACP:malonyl-[acyl-carrier-protein] C-acyltransferase (decarboxylating) (rxn05460_c), EC 2.3.1.0
   H+ + hexadecanoyl-acp + Malonyl-acyl-carrierprotein- → CO2 + ACP + 3-Oxooctodecanoyl-ACP  (cytosol)
   Genes: (MEint1091_CDS_938 or MEint1091_CDS_2363) and (MEint1091_CDS_2767 or MEint1091_CDS_2360)

82. 3-Hydroxyoctodecanoyl-ACP:NADP+ oxidoreductase (rxn05461_c), EC 1.1.1.0
   3-Oxooctodecanoyl-ACP + NADPH + H+ ⇌ NADP + 3-Hydroxyoctodecanoyl-ACP  (cytosol)
   Genes: MEint1091_CDS_3363 or MEint1091_CDS_2490 or MEint1091_CDS_3316 or MEint1091_CDS_2722 or MEint1091_CDS_2408 or MEint1091_CDS_2769 or MEint1091_CDS_1880 or MEint1091_CDS_2892 or MEint1091_CDS_2199 or MEint1091_CDS_3031 or MEint1091_CDS_3326 or MEint1091_CDS_2362 or MEint1091_CDS_2128

83. cysteine synthase (Thiosulfate) (rxn05733_c), EC 2.5.1.47, 2.5.1.49
   H2S2O3 + O-Acetyl-L-serine + trdrd → trdox + Acetate + L-Cysteine + Sulfite  (cytosol)
   Genes: MEint1091_CDS_3257 or MEint1091_CDS_3252

84. 12-methyl-trans-tetra-dec-2-enoyl-ACP:NAD+ oxidoreductase (A-specific) (rxn05437_c), EC 1.3.1.0
   NADH + 12-methyl-trans-tetra-dec-2-enoyl-ACP + H+ → NAD + 12-methyl-tetra-decanoyl-ACP  (cytosol)
   Genes: MEint1091_CDS_3173

85. 12-methyl-tetra-decanoyl-ACP:malonyl-[acyl-carrier-protein] C-acyltransferase (decarboxylating) (rxn05379_c), EC 2.3.1.0
   H+ + Malonyl-acyl-carrierprotein- + 12-methyl-tetra-decanoyl-ACP → ACP + CO2 + 14-methyl-3-oxo-hexa-decanoyl-ACP  (cytosol)
   Genes: (MEint1091_CDS_938 or MEint1091_CDS_2363) and (MEint1091_CDS_2767 or MEint1091_CDS_2360)

86. 14-methyl-3-oxo-hexa-decanoyl-ACP:NADP+ oxidoreductase (rxn05380_c), EC 1.1.1.0
   14-methyl-3-oxo-hexa-decanoyl-ACP + NADPH + H+ ⇌ NADP + 14-methyl-3-hydroxy-hexa-decanoyl-ACP  (cytosol)
   Genes: MEint1091_CDS_3363 or MEint1091_CDS_2490 or MEint1091_CDS_3316 or MEint1091_CDS_2722 or MEint1091_CDS_2408 or MEint1091_CDS_2769 or MEint1091_CDS_1880 or MEint1091_CDS_2892 or MEint1091_CDS_2199 or MEint1091_CDS_3031 or MEint1091_CDS_3326 or MEint1091_CDS_2362 or MEint1091_CDS_2128

87. myristoyl-lipoteichoic acid synthesis (n=24), linked, N-acetylglucosamine substituted (rxn10308_c), EC 2.7.8.-
   24 UDP-N-acetylglucosamine + Myristoyllipoteichoic acid (n=24), linked, unsubstituted ⇌ Myristoyllipoteichoic acid (n=24), linked, N-acetyl-D-glucosamine + 24 UDP  (cytosol)
   Genes: MEint1091_CDS_2672

88. FACOAL150(ISO) (rxn05249_c), EC 6.2.1.3
   fa3 + H+ + CoA + ATP → PPi + fa3coa + AMP  (cytosol)
   Genes: MEint1091_CDS_2958 or MEint1091_CDS_2726 or MEint1091_CDS_2446 or MEint1091_CDS_908 or MEint1091_CDS_2724 or MEint1091_CDS_3238 or MEint1091_CDS_3243 or MEint1091_CDS_2719 or MEint1091_CDS_2414 or MEint1091_CDS_2329 or MEint1091_CDS_2748 or MEint1091_CDS_2144 or MEint1091_CDS_2432 or MEint1091_CDS_3522

89. Undecaprenyl-diphospho-N-acetylmuramoyl-(N-acetylglucosamine)- (rxn03409_c), EC 6.3.1.2
   NH3 + ATP + Undecaprenyl-diphospho-N-acetylmuramoyl--N-acetylglucosamine-L-ala-D-glu-meso-2-6-diaminopimeloyl-D-ala-D-ala → Phosphate + Undecaprenyl-diphospho-N-acetylmuramoyl-(N-acetylglucosamine)-L-alanyl-D-glutaminyl-meso-2,6-diaminopimeloyl-D-alanyl-D-alanine + H+ + ADP  (cytosol)
   Genes: MEint1091_CDS_2934

90. anteisoheptadecanoyl-lipoteichoic acid synthesis (n=24), linked, glucose substituted (rxn10302_c), EC 2.4.1.52
   24 UDP-glucose + Anteisoheptadecanoyllipoteichoic acid (n=24), linked, unsubstituted ⇌ Anteisoheptadecanoyllipoteichoic acid (n=24), linked, glucose substituted + 24 UDP  (cytosol)
   Genes: MEint1091_CDS_3647

91. anteisoheptadecanoyl-lipoteichoic acid synthesis (n=24), linked, N-acetylglucosamine substituted (rxn10311_c), EC 2.7.8.-
   Anteisoheptadecanoyllipoteichoic acid (n=24), linked, unsubstituted + 24 UDP-N-acetylglucosamine ⇌ 24 UDP + Anteisoheptadecanoyllipoteichoic acid (n=24), linked, N-acetyl-D-glucosamine  (cytosol)
   Genes: MEint1091_CDS_2672

92. trans-Octodec-2-enoyl-ACP:NAD+ oxidoreductase (A-specific) (rxn05464_c), EC 1.3.1.0
   NADH + H+ + trans-Octodec-2-enoyl-ACP → NAD + Octodecanoyl-ACP  (cytosol)
   Genes: MEint1091_CDS_3173

93. 13-methyl-trans-tetra-dec-2-enoyl-ACP:NAD+ oxidoreductase (A-specific) (rxn05443_c), EC 1.3.1.0
   NADH + H+ + 13-methyl-trans-tetra-dec-2-enoyl-ACP → NAD + 13-methyl-tetra-decanoyl-ACP  (cytosol)
   Genes: MEint1091_CDS_3173

94. 13-methyl-tetra-decanoyl-ACP:malonyl-[acyl-carrier-protein] C-acyltransferase (decarboxylating) (rxn05404_c), EC 2.3.1.0
   13-methyl-tetra-decanoyl-ACP + H+ + Malonyl-acyl-carrierprotein- → CO2 + ACP + 15-methyl-3-oxo-hexa-decanoyl-ACP  (cytosol)
   Genes: (MEint1091_CDS_938 or MEint1091_CDS_2363) and (MEint1091_CDS_2767 or MEint1091_CDS_2360)

95. 15-methyl-3-oxo-hexa-decanoyl-ACP:NADP+ oxidoreductase (rxn05405_c), EC 1.1.1.0
   NADPH + H+ + 15-methyl-3-oxo-hexa-decanoyl-ACP ⇌ NADP + 15-methyl-3-hydroxy-hexa-decanoyl-ACP  (cytosol)
   Genes: MEint1091_CDS_3363 or MEint1091_CDS_2490 or MEint1091_CDS_3316 or MEint1091_CDS_2722 or MEint1091_CDS_2408 or MEint1091_CDS_2769 or MEint1091_CDS_1880 or MEint1091_CDS_2892 or MEint1091_CDS_2199 or MEint1091_CDS_3031 or MEint1091_CDS_3326 or MEint1091_CDS_2362 or MEint1091_CDS_2128

96. 6-methyl-trans-oct-2-enoyl-ACP:NAD+ oxidoreductase (A-specific) (rxn05434_c), EC 1.3.1.0
   NADH + H+ + 6-methyl-trans-oct-2-enoyl-ACP → NAD + 6-methyl-octanoyl-ACP  (cytosol)
   Genes: MEint1091_CDS_3173

97. 6-methyl-octanoyl-ACP:malonyl-[acyl-carrier-protein] C-acyltransferase (decarboxylating) (rxn05367_c), EC 2.3.1.0
   H+ + 6-methyl-octanoyl-ACP + Malonyl-acyl-carrierprotein- → CO2 + ACP + 8-methyl-3-oxo-decanoyl-ACP  (cytosol)
   Genes: (MEint1091_CDS_938 or MEint1091_CDS_2363) and (MEint1091_CDS_2767 or MEint1091_CDS_2360)

98. 8-methyl-3-oxo-decanoyl-ACP:NADP+ oxidoreductase (rxn05368_c), EC 1.1.1.0
   8-methyl-3-oxo-decanoyl-ACP + NADPH + H+ ⇌ 8-methyl-3-hydroxy-decanoyl-ACP + NADP  (cytosol)
   Genes: MEint1091_CDS_3363 or MEint1091_CDS_2490 or MEint1091_CDS_3316 or MEint1091_CDS_2722 or MEint1091_CDS_2408 or MEint1091_CDS_2769 or MEint1091_CDS_1880 or MEint1091_CDS_2892 or MEint1091_CDS_2199 or MEint1091_CDS_3031 or MEint1091_CDS_3326 or MEint1091_CDS_2362 or MEint1091_CDS_2128

99. anteisopentadecanoyl-lipoteichoic acid synthesis (n=24), linked, glucose substituted (rxn10305_c), EC 2.4.1.52
   Anteisopentadecanoyllipoteichoic acid (n=24), linked, unsubstituted + 24 UDP-glucose ⇌ 24 UDP + Anteisopentadecanoyllipoteichoic acid (n=24), linked, glucose substituted  (cytosol)
   Genes: MEint1091_CDS_3647

100. succinate dehyrdogenase (rxn10126_c)
   Ubiquinone-8 + FADH2 → FAD + Ubiquinol-8  (cytosol)
   Genes: MEint1091_CDS_3476 and MEint1091_CDS_3475

101. FMN-dependent monooxygenase (taurine) (rxn05737_c), EC 1.14.14.5
   FMNH2 + Taurine + O2 → Aminoacetaldehyde + H2O + FMN + Sulfite  (cytosol)
   Genes: MEint1091_CDS_2943 or MEint1091_CDS_3671

102. aldehyde dehydrogenase (aminoacetaldehyde, NAD) (rxn05735_c)
   Aminoacetaldehyde + H2O + NAD → Glycine + 2 H+ + NADH  (cytosol)
   Genes: MEint1091_CDS_3383 or MEint1091_CDS_2464

103. 10-methyl-trans-dodec-2-enoyl-ACP:NAD+ oxidoreductase (A-specific) (rxn05436_c), EC 1.3.1.0
   NADH + H+ + 10-methyl-trans-dodec-2-enoyl-ACP → NAD + 10-methyl-dodecanoyl-ACP  (cytosol)
   Genes: MEint1091_CDS_3173

104. 10-methyl-dodecanoyl-ACP:malonyl-[acyl-carrier-protein] C-acyltransferase (decarboxylating) (rxn05375_c), EC 2.3.1.0
   10-methyl-dodecanoyl-ACP + H+ + Malonyl-acyl-carrierprotein- → 12-methyl-3-oxo-tetra-decanoyl-ACP + CO2 + ACP  (cytosol)
   Genes: (MEint1091_CDS_938 or MEint1091_CDS_2363) and (MEint1091_CDS_2767 or MEint1091_CDS_2360)

105. 12-methyl-3-oxo-tetra-decanoyl-ACP:NADP+ oxidoreductase (rxn05376_c), EC 1.1.1.0
   12-methyl-3-oxo-tetra-decanoyl-ACP + NADPH + H+ ⇌ 12-methyl-3-hydroxy-tetra-decanoyl-ACP + NADP  (cytosol)
   Genes: MEint1091_CDS_3363 or MEint1091_CDS_2490 or MEint1091_CDS_3316 or MEint1091_CDS_2722 or MEint1091_CDS_2408 or MEint1091_CDS_2769 or MEint1091_CDS_1880 or MEint1091_CDS_2892 or MEint1091_CDS_2199 or MEint1091_CDS_3031 or MEint1091_CDS_3326 or MEint1091_CDS_2362 or MEint1091_CDS_2128

106. Glycerophosphodiester phosphodiesterase (Glycerophosphoglycerol) (rxn08669_c), EC 3.1.4.46
   H2O + Glycerophosphoglycerol → Glycerol-3-phosphate + Glycerol  (cytosol)
   Genes: MEint1091_CDS_2330 or MEint1091_CDS_2295

107. glycerol-3-phosphate acyltransferase (C16:0) (rxn08549_c), EC 2.3.1.15
   Palmitoyl-ACP + Glycerol-3-phosphate → ACP + 1-hexadecanoyl-sn-glycerol 3-phosphate  (cytosol)
   Genes: MEint1091_CDS_3066 and MEint1091_CDS_3026

108. palmitoyl-1-acylglycerol-3-phosphate O-acyltransferase (rxn10211_c), EC 2.3.1.51
   1-hexadecanoyl-sn-glycerol 3-phosphate + Palmitoyl-CoA → 1,2-dihexadecanoyl-sn-glycerol 3-phosphate + CoA  (cytosol)
   Genes: MEint1091_CDS_3176 or MEint1091_CDS_2261 or MEint1091_CDS_2621

109. CDP-diacylglycerol synthetase (n-C16:0) (rxn08309_c), EC 2.7.7.41
   CTP + 1,2-dihexadecanoyl-sn-glycerol 3-phosphate ⇌ CDP-1,2-dihexadecanoylglycerol + PPi  (cytosol)
   Genes: MEint1091_CDS_3271

110. Phosphatidylglycerol synthase (n-C16:0) (rxn09111_c), EC 2.7.8.5
   CDP-1,2-dihexadecanoylglycerol + Glycerol-3-phosphate ⇌ CMP + Phosphatidylglycerophosphate dihexadecanoyl  (cytosol)
   Genes: MEint1091_CDS_3180 or MEint1091_CDS_2463 or MEint1091_CDS_2603 or MEint1091_CDS_3317

111. 1-hexadecanoyl-sn-glycerol 3-phosphate O-acyltransferase (n-C16:0) (rxn08086_c), EC 2.3.1.51
   Palmitoyl-ACP + 1-hexadecanoyl-sn-glycerol 3-phosphate → 1,2-dihexadecanoyl-sn-glycerol 3-phosphate + ACP  (cytosol)
   Genes: MEint1091_CDS_3176 or MEint1091_CDS_2261 or MEint1091_CDS_2621

112. glycerol-3-phosphate acyltransferase (C18:0) (rxn08551_c), EC 2.3.1.15
   Octadecanoyl-ACP + Glycerol-3-phosphate → 1-octadecanoyl-sn-glycerol 3-phosphate + ACP  (cytosol)
   Genes: MEint1091_CDS_3066 and MEint1091_CDS_3026

113. 1-octadecanoyl-sn-glycerol 3-phosphate O-acyltransferase (n-C18:0) (rxn08088_c), EC 2.3.1.51
   Octadecanoyl-ACP + 1-octadecanoyl-sn-glycerol 3-phosphate → 1,2-dioctadecanoyl-sn-glycerol 3-phosphate + ACP  (cytosol)
   Genes: MEint1091_CDS_3176 or MEint1091_CDS_2261 or MEint1091_CDS_2621